Exchange and demand reactions in Achromobacter xylosoxidans
Subsystem of Achromobacter xylosoxidans GCF_002192695.1 (cristalzucsd/Achromobacter_xylosoxidans), a genome-scale metabolic model of Achromobacter xylosoxidans. It holds 356 reactions.

Boundary reactions, extracellular, both ways: Phosphate; CO2; Iron (Fe3+); H+; Manganese; Succinate; Fe2+; Zinc; Magnesium; Calcium; Nickel; Copper; Selenate; Co2+; H2O; Molybdate; Sulfate; Ammonium; Potassium; Sodium; Chloride; O2; Tungstate; Selenite.
Boundary reactions, extracellular, leaves the system: L-Methionine; L-Methionine Sulfoxide; N-Acetyl-D-glucosamine; Cellobiose; L-Carnitine; Hypoxanthine; L-Isoleucine; Choline; L-Lactate; L-Leucine; D-Gluconate; Nitrate; Ornithine; L-Glutamine; L-Proline; Glycerol; D-Mannose; Adenine; 4-Aminobutanoate; Acetate; 2-Oxoglutarate; L-Alanine; L-Arginine; L-Aspartate; Pyruvate; Thymidine; D-Ribose; L-Tyrosine; Cytidine; Deoxycytidine; Fumarate; D-Sorbitol; L-Glutamate; Guanine; Biotin; Putrescine; Spermidine; Thymine; Xanthosine; D-Glucose; Allantoin; Uracil; L-Valine; Xanthine; Deoxyguanosine; L-Arabinose; D-Fructose; D-Galactose; D-Xylose; Deoxyuridine; Formate; Glycine; Hydrogen; L-Lysine; L-Serine; Thiamin; L-Tryptophan; Deoxyinosine; FMN; Oxidized glutathione; Trimethylamine N-oxide; Acetaldehyde; Melibiose; Sucrose; Trehalose; Hexadecenoate (n-C16:1); D-Lactate; Tetradecenoate (n-C14:1); Hydrogen sulfide; Reduced glutathione; Meso-2,6-Diaminoheptanedioate; N-Acetylneuraminate; AMP; Dihydroxyacetone; L-Fucose; D-Methionine; L-tartrate; Taurine; Maltopentaose; D-Glyceraldehyde; D-Glucuronate; NMN; Urea; D-Fructose 6-phosphate; L-Rhamnose; Tetradecanoate (n-C14:0); Glycolate; D-Glucose 6-phosphate; 2-Dehydro-3-deoxy-D-gluconate; S-Methyl-L-methionine; D-Galactarate; L-Idonate; Indole; 3-hydroxycinnamic acid; Acetoacetate; N-Acetyl-D-mannosamine; D-Galacturonate; Adenosine; Inosine; Glycerol 3-phosphate; Butyrate (n-C4:0); Lactose; Octadecanoate (n-C18:0); Cob(I)alamin; Nicotinate; Deoxyadenosine; D-Serine; D-Glucosamine 6-phosphate; 1,5-Diaminopentane; Octadecenoate (n-C18:1); Cyanate; D-Galactonate; Glycine betaine; Sulfite; L-Ascorbate; Beta-Alanine; Agmatine; Myo-Inositol hexakisphosphate; Phosphonate; Hexanoate (n-C6:0); L-Lyxose; N-Acetylmuramate; Decanoate (n-C10:0); D-Allose; Octanoate (n-C8:0); Gamma-butyrobetaine; L-Xylulose; GDP; GTP; Trimethylamine; D-Fructuronate; Maltotriose; Cobinamide; Aerobactin; Coprogen; Methane; Adenosylcobalamin; Propionate (n-C3:0); Nitric oxide; Flavin adenine dinucleotide oxidized; Methanol; Fe(III)dicitrate; Fe(III)hydroxamate; Ferrichrome; Fe-enterobactin; Generic ferrioxamine-Fe-III; 3 AMP; Guanosine 3 phosphate; 3 UMP; (R)-Glycerate.
Boundary reactions, extracellular, leaves the system: (enterobacterial common antigen)x4 core oligosaccharide lipid A; D-Malate; Mercury charged 2; Protoheme; Methanesulfonate; 2',3'-Cyclic AMP; 2',3'-Cyclic GMP; 2',3'-Cyclic UMP; Sulfoacetate; Butanesulfonate; Ethanesulfonate; Tyramine; IMP; Fe(III)hydoxamate, unloaded; 2,3-diaminopropionate; Cadmium; Enterochelin; Ferrichrome minus Fe(III); Cys Gly; N,N'-diacetylchitobiose; GMP; Hydrogen peroxide; UMP; Pyridoxamine; Fructoselysine; Phosphoethanolamine KDO(2)-lipid (A); Hepta-acylated core oligosaccharide lipid A (E. coli); Ethanolamine; Hexadecanoate (n-C16:0); D-Glucarate; D-Alanine; D-Mannitol; Maltose; (R)-Pantothenate; L-Asparagine; Citrate; L-Malate; D-Glucosamine; Myo-Inositol; L-Phenylalanine; L-Threonine; Uridine; Dodecanoate (n-C12:0); Alpha-D-Ribose 5-phosphate; Glycerol 2-phosphate; Hepta-acylated KDO(2)-lipid (A); CMP; Maltohexaose; Cytosine; Ethanol; Sn-Glycero-3-phosphoethanolamine; Phenylacetaldehyde; L-Histidine; Dimethyl sulfoxide; (S)-Propane-1,2-diol; Phenylpropanoate; N-Acetyl-D-glucosamine 1-phosphate; Galactitol; D-Glucuronate 1-phosphate; L-Threonine O-3-phosphate; Formaldehyde; Pyridoxine; N-Acetyl-D-galactosamine; Sulfur dioxide; Dimethyl sulfide; N-Acetyl-D-galactosamine 1-phosphate; Hydrogen cyanide; Phosphotyrosine; UDP-N-acetyl-D-glucosamine; UDP-N-acetyl-D-galactosamine; UDPglucose; UDPgalactose; UDP-D-glucuronate; 1,4-alpha-D-glucan; O-Phospho-L-serine; Xanthosine 5'-phosphate; DAMP; DIMP C10H12N4O7P; Isethionic acid; Arsenite; Thiocyanate; Ferric 2,3-dihydroxybenzoylserine; Ferroxamine minus Fe(3); Sn-Glycero-3-phosphocholine; Glycerophosphoglycerol; Sn-Glycero-3-phospho-1-inositol; Glycerophosphoserine; Phenethylamine; 3,4-Dihydroxyphenylacetaldehyde; L-Cysteine; Guanosine; Orotate; 2(alpha-D-Mannosyl)-D-glycerate; L-methionine-R-sulfoxide; DGMP; 4-Hydroxyphenylacetaldehyde; 3-(3-hydroxy-phenyl)propionate; D-Mannose 6-phosphate; Thiosulfate; Nitrous oxide; Maltotetraose; D-Alanyl-D-alanine; DTMP; Lipoate; Pyridoxal; D-Glucose 1-phosphate; L-Prolinylglycine; Beta D-Galactose; DUMP; (R)-Propane-1,2-diol; Superoxide anion; Alpha-D-Galactose 1-phosphate; DCMP; 2',3'-Cyclic CMP; 3 CMP; Urate; Shikimate; Coprogen unloaded (no Fe(III)); Silver; D-Cysteine; O-Acetyl-L-serine; Cu+; Aerobactin minus Fe3; Dopamine; D-tartrate; L-Galactonate; L-Homoserine; D-Carnitine; L-alanine-D-glutamate-meso-2,6-diaminoheptanedioate-D-alanine; 5-Dehydro-D-gluconate; L-alanine-D-glutamate-meso-2,6-diaminoheptanedioate; Psicoselysine; N-Acetyl-D-glucosamine(anhydrous)N-Acetylmuramic acid; Propanal; L-alanine-D-glutamate; 5-Methylthio-D-ribose; L-alanine-L-glutamate; Tetracycline; Minocycline; Arbutin; D-Xylonate; (2R,4S)-2-methyl-2,3,3,4-tetrahydroxytetrahydrofuran; Doxorubicin; 2,3-Dihydroxypropane-1-sulfonate; Cesium ion; Fusidic acid; Methylphosphonic acid; Chloramphenicol; Novobiocin; 2 Deoxy D glucose.
Boundary reactions, extracellular, leaves the system: Sulphoquinovose; 4-aminobenzoyl-glutamate; Rifampin; 1-O-methyl-Beta-D-glucuronate; Quinate; 3-Hydroxypropanoate; 2-Oxobutanoate; Glyoxylate; Glycogen; Gamma-glutamyl-gamma aminobutyric acid; 4-Hydroxybenzoate; Oxalate; N-Acetyl-L-glutamate; D-Glutamate; L-Citrulline; Hydroxylamine; Gly asp L; Gly glu L; L alanylglycine; Gly pro L; Ala L asp L; Ala Gln; Ala L glu L; Ala His; Ala Leu; Ala L Thr L; Gly asn L; Gly Gln; Gly Met; Met L ala L.
Boundary reactions, cytoplasm, leaves the system: Uracil.
Boundary reactions, extracellular, closed by default: Nitrite.